1199191.3 (emmamglass/PATHGENN): Galactose metabolism
Organism: Legionella pneumophila subsp. pneumophila str. Thunder Bay
3 reactions and 6 genes.
The model file names no subsystems; reactions are grouped by the subsystem or pathway that their identifiers have in BiGG, VMH, KEGG or MetaCyc, so a group may be only a fragment of its pathway.
Gene identifiers with a prefix, such as raq:Rahaq2_0606, appear to be sequence matches in KEGG and can belong to other species.

reaction | equation | compartment | EC | gene rule | PMID
4-epimerase | UDP-glucose <-> UDP-galactose | cytosol | 5.1.3.2 | raq:Rahaq2_0606 or lpm:LP6_0817 or ppsc:EHS13_21720 or hmn:HM131_05380 | -
ATP:D-tagatose-6-phosphate 1-phosphotransferase | D-Tagatose 6-phosphate + ATP <-> D-Tagatose 1,6-biphosphate + ADP + H+ | cytosol | 2.7.1.11, 2.7.1.144, 2.7.1.56 | lpn:lpg1913 | -
Lactose galactohydrolase | beta-Lactose + H2O <-> beta D-Galactose + ALPHA-D-GLUCOSE | cytosol | 3.2.1.108 | kpnk:BN49_2708 | -